Triacylglycerol Degradation TG(18:1(11Z)/20:1(13Z)/22:1(13Z)) (SMP0013019, PW013883)

Organism: Arabidopsis thaliana
Category: Metabolite Pathway / Metabolic

Summary:
In higher plants, the primary seed storage reserve is triacylglycerol rather than carbohydrates. Thus, triacylglycerol degradation is an important pathway from which plants obtain energy for growth. First, triacylglycerol lipase, an enzyme localized to the oil body (storage vacuole) membrane, catalyzes the conversion of a triglyceride into a 1,2-diglyceride. Second, the predicted enzyme diglyceride lipase (coloured orange in the image) is theorized to catalyze the conversion of a 1,2-diglyceride iinto a 2-acylglycerol. Third, a 2-acylglycerol is spontaneously converted into a 1-monoglyceride. Fourth, acylhydrolase catalyzes the conversion of a 1-monoglyceride into glycerol. Fifth, glycerol kinase catalyzes the conversion of glycerol into glycerol 3-phosphate. Sixth, glycerol-3-phosphate dehydrogenase (coloured dark green in the image), localized to the mitochondrial inner membrane, catalyzes the conversion of glycerol 3-phosphate into glycerone phosphate.

Steps:
1. Water + TG(18:1(11Z)/20:1(13Z)/22:1(13Z)) => Hydrogen Ion + Erucic acid + DG(18:1(11Z)/20:1(13Z)/0:0); catalyst: triacylglycerol lipase (SDP1); EC 3.1.1.3
2. Water + DG(18:1(11Z)/20:1(13Z)/0:0) => Hydrogen Ion + MG(0:0/20:1(13Z)/0:0) + cis-Vaccenic acid; catalyst: diglyceride lipase (?); EC 3.1.1.34/3.1.1.79
3. MG(0:0/20:1(13Z)/0:0) => MG(20:1(13Z)/0:0/0:0); spontaneous
4. Water + MG(20:1(13Z)/0:0/0:0) => Glycerol + Paullinic acid + Hydrogen Ion; catalyst: acylhydrolase (DSEL); EC 3.1.1.23
5. Glycerol + Adenosine triphosphate <=> Adenosine diphosphate + Hydrogen Ion + Glycerol 3-phosphate; catalyst: glycerol kinase (NHO1); EC 2.7.1.30
6. Transport: Glycerol 3-phosphate [Cytosol] => Glycerol 3-phosphate [Mitochondrial Inner Membrane]; transporter: glycerol 3-phosphate transporter (?)
7. Glycerol 3-phosphate + an electron-transfer quinone => Glycerone phosphate + electron-transfer quinol; catalyst: glycerol-3-phosphate dehydrogenase (SDP6); EC 1.1.5.3

Linked pathways:
diacylglycerol and triacylglycerol biosynthesis via TG(18:1(11Z)/20:1(13Z)/22:1(13Z))

Proteins:
glycerol kinase (NHO1, Q9M8L4); acylhydrolase (DSEL, O49523); glycerol 3-phosphate transporter (?, Z0Z000); glycerol-3-phosphate dehydrogenase (SDP6, Q9SS48); diglyceride lipase (?, Z0Z000); triacylglycerol lipase (SDP1, Q9LZA6)

Metabolites:
Adenosine diphosphate; Adenosine triphosphate; DG(18:1(11Z)/20:1(13Z)/0:0); Erucic acid; Glycerol; Glycerol 3-phosphate; Glycerone phosphate; Hydrogen Ion; MG(0:0/20:1(13Z)/0:0); MG(20:1(13Z)/0:0/0:0); Paullinic acid; TG(18:1(11Z)/20:1(13Z)/22:1(13Z)); Water; an electron-transfer quinone; cis-Vaccenic acid; electron-transfer quinol

References:
PMID 22303259, PMID 21477884, PMID 14756771, PMID 12586344, PMID 11130712, PMID 27862469, PMID 11130713